Organism: Saccharomyces cerevisiae
Category: Metabolite Pathway / Metabolic

Summary
The biosynthesis of cardiolipin (CL) begins in the endoplasmic reticulum. Glycerone phosphate interacts with an NADPH resulting in the release of NADP and glycerol 3-phosphate. Glycerol 3-phosphate reacts with glycerol-3-phosphate O-acyltransferase resulting in the release of 1-acyl-sn-glycerol 3-phosphate (lysophosphatidic acid or LysoPA). The resulting compound reacts with an acyl-CoA via lysophosphatidate acyltransferase, resulting in the release of a phosphatidic acid (PA or 1,2-diacyl-sn-glycerol 3-phosphate). Phosphatidic acid is transported to the mitochondrial outer membrane. Once in, it gets transported into the mitochondrial inner membrane. The phosphatidic acid reacts with cytidine triphosphate through a phosphatidate cytidyltransferase resulting in the release of a CDP-diacylglycerol (CDP-DG). The resulting compound reacts with a glycerol 3-phosphate through a CDP-diacylglycerol-glycerol-3-phosphate 3-phosphatidyltransferase resulting in the release of cytidine monophosphate and phosphatidylglycerophosphate (PGP). PGP reacts with phosphatidylglycerophosphatase GEP4 resulting in the release of phosphatidylglycerol (PG). PG reacts with a CDP-DG through a cardiolipin synthase resulting in the release of CL and cytidine monophosphate. Cardiolipin remodelling begins with the removal of an acyl chain to form 1-monolysocardiolipin (1-MLCL) via the lipase Cld1p. This is followed by the enzyme Taz1p transferring an acyl chain from a phospholipid (e.g. phosphatidylcholine) to reform cardiolipin.

Proteins
Glycerol-3-phosphate O-acyltransferase 2 (GPT2, P36148); Glycerol-3-phosphate O-acyltransferase 1 (SCT1, P32784); acyl-CoA:lyso-phospholipid acyltransferase (ALE1, Q08548); Probable 1-acyl-sn-glycerol-3-phosphate acyltransferase (SLC1, P33333); Lipase 4 (TGL4, P36165); Lysophosphatidic acid:oleoyl-CoA acyltransferase 1 (LOA1, Q06508); Lipase 5 (TGL5, Q12043); CDP-diacylglycerol--glycerol-3-phosphate 3-phosphatidyltransferase (PGS1, P25578); Phosphatidate cytidylyltransferase, mitochondrial (TAM41, P53230); Phosphatidylglycerophosphatase GEP4, mitochondrial (GEP4, P38812); Protein UPS1, mitochondrial (UPS1, Q05776); Mitochondrial distribution and morphology protein 34 (MDM34, P53083); Phosphatidate cytidylyltransferase (CDS1, P38221); Mitochondrial distribution and morphology protein 35 (MDM35, O60200); Maintenance of mitochondrial morphology protein 1 (MMM1, P41800); Mitochondrial distribution and morphology protein 10 (MDM10, P18409); Mitochondrial distribution and morphology protein 12 (MDM12, Q92328); Cardiolipin synthase (CMP-forming) (CRD1, Q07560); lipase Cldp1 (CENPK1137D_3078, N1P9W4); transacylase Taz1p (CENPK1137D_1833, N1NWI7)

Metabolites
(2E)-Hexadecenoyl-CoA; 1-MLCL(0:0/16:0/16:0/16:0); 1-palmitoylglycerol 3-phosphate; 2-MLCL(16:0/16:0/16:0/0:0); CDP-DG(12:0/15:1(11Z)); CDP-DG(16:0/27:1(9Z)); CL(12:0/15:1(11Z)/16:0/27:1(9Z)); Coenzyme A; Cytidine monophosphate; Cytidine triphosphate; Glycerol 3-phosphate; Glycerone phosphate; Hydrogen Ion; NADP; NADPH; PA(12:0/15:1(11Z)); PG(16:0/16:0); PGP(16:0/16:0); Palmityl-CoA; Phosphate; Pyrophosphate; Water

Reactions and transport
1. Hydrogen Ion + Glycerone phosphate + NADPH => NADP + Glycerol 3-phosphate
2. (2E)-Hexadecenoyl-CoA + Glycerol 3-phosphate => Coenzyme A + 1-palmitoylglycerol 3-phosphate; catalyst: Glycerol-3-phosphate O-acyltransferase (GPT2, SCT1)
3. Palmityl-CoA + 1-palmitoylglycerol 3-phosphate => Coenzyme A + PA(12:0/15:1(11Z)); catalyst: oleoyl-CoA: lysophosphatidate acyltransferase (LOA1, ALE1, TGL4, SLC1, TGL5)
4. Transport: PA(12:0/15:1(11Z)) [Mitochondrial Outer Membrane] => PA(12:0/15:1(11Z)) [Inner Membrane]; transporter: Ups1/Mdm35p heterodimer (UPS1, MDM35)
5. Transport: PA(12:0/15:1(11Z)) [Endoplasmic Reticulum] => PA(12:0/15:1(11Z)) [Mitochondrial Outer Membrane]; transporter: ERMES COMPLEX (MMM1, MDM12, MDM10, MDM34)
6. Cytidine triphosphate + Hydrogen Ion + PA(12:0/15:1(11Z)) => CDP-DG(12:0/15:1(11Z)) + Pyrophosphate; catalyst: Phosphatidate cytidylyltransferase (CDS1, TAM41); EC 2.7.7.41
7. CDP-DG(12:0/15:1(11Z)) + Glycerol 3-phosphate => Cytidine monophosphate + PGP(16:0/16:0) + Hydrogen Ion; catalyst: CDP-diacylglycerol--glycerol-3-phosphate 3-phosphatidyltransferase (PGS1); EC 2.7.8.5
8. Water + PGP(16:0/16:0) => PG(16:0/16:0) + Phosphate; catalyst: Phosphatidylglycerophosphatase GEP4, mitochondrial (GEP4); EC 3.1.3.27
9. PG(16:0/16:0) + CDP-DG(16:0/27:1(9Z)) => Cytidine monophosphate + CL(12:0/15:1(11Z)/16:0/27:1(9Z)) + Hydrogen Ion; catalyst: Cardiolipin synthase (CMP-forming) (CRD1); EC 2.7.8.41
10. CL(12:0/15:1(11Z)/16:0/27:1(9Z)) => CL(12:0/15:1(11Z)/16:0/27:1(9Z)) (the change is not specified)
11. CL(12:0/15:1(11Z)/16:0/27:1(9Z)) => 1-MLCL(0:0/16:0/16:0/16:0); catalyst: lipase Cldp1 (CENPK1137D_3078)
12. 1-MLCL(0:0/16:0/16:0/16:0) => 2-MLCL(16:0/16:0/16:0/0:0)
13. 2-MLCL(16:0/16:0/16:0/0:0) => 2-MLCL(16:0/16:0/16:0/0:0) (the change is not specified)
14. 2-MLCL(16:0/16:0/16:0/0:0) => CL(12:0/15:1(11Z)/16:0/27:1(9Z)); catalyst: transacylase Taz1p (CENPK1137D_1833)

References
PMID 8196651, PMID 7961476, PMID 15210723, PMID 7476212, PMID 8789261, PMID 9169874, PMID 11544256, PMID 8196765, PMID 24374639, PMID 7608137, PMID 1332308, PMID 8972579, PMID 8203164

Pathway: Cardiolipin Biosynthesis CL(12:0/15:1(11Z)/16:0/27:1(9Z)) (SMP0006179, PW006977)